One subsystem of output_orthofinder_from_IAI1 (PaulineGHG/aucomana), a genome-scale metabolic model of an organism or community that the file does not name: 4 reactions and 3 genes.

- ATP + dTMP => ADP + dTDP in the cytosol. thymidylate kinase, encoded by SF1102.
- dTDP + ATP => dTTP + ADP in the cytosol. multifunctional nucleoside diphosphate kinase and apyrimidinic endonuclease and 3'-phosphodiesterase, encoded by SF2564.
- ATP + dCMP => ADP + dCDP in the cytosol. cytidylate kinase, encoded by SF0906.
- dCDP + ATP => dCTP + ADP in the cytosol. multifunctional nucleoside diphosphate kinase and apyrimidinic endonuclease and 3'-phosphodiesterase, encoded by SF2564.

Subsystem: pyrimidine deoxyribonucleotide phosphorylation